1496.3128.PATRIC.KEGGprot.bhi (csbl/cdifficile_diet_interactions): Glycerolipid metabolism
Organism: an organism or community that the file does not name
7 reactions and 14 genes.
The model file names no subsystems; reactions are grouped by the subsystem or pathway that their identifiers have in BiGG, VMH, KEGG or MetaCyc, so a group may be only a fragment of its pathway.
Gene identifiers with a prefix, such as cdc:CD196_2070, appear to be sequence matches in KEGG and can belong to other species.

1. D-Glyceraldehyde:Nad+ Oxidoreductase, EC 1.2.1.3
   H2O + NAD + D-Glyceraldehyde → NADH + 2 H+ + Glycerate  (cytosol)
   Genes: cdc:CD196_2070

2. Monoacylglycerol Acylhydrolase, EC 3.1.1.23, 3.1.1.79
   Glyceride + H2O ⇌ Carboxylic acid + H+ + Glycerol  (cytosol)
   Genes: pob:LPB03_09055 or cck:Ccar_06355

3. ATP:glycerol 3-phosphotransferase, EC 2.7.1.30
   ATP + Glycerol ⇌ ADP + H+ + Glycerol-3-phosphate  (cytosol)
   Genes: cdc:CD196_0688 or cdc:CD196_1250

4. Acyl-Coa:1,2-Diacyl-Sn-Glycerol O-Acyltransferase, EC 2.3.1.20
   Triglyceride + CoA ⇌ Acyl-CoA + 1,2-Diacyl-sn-glycerol  (cytosol)
   Genes: sals:SLNWT_5536

5. UDPglucose:1,2-diacylglycerol 3-D-glucosyltransferase, EC 2.4.1.157, 2.4.1.336
   1,2-Diacyl-sn-glycerol + UDP-glucose ⇌ Glcbeta1->3acyl2Gro + UDP  (cytosol)
   Genes: mpz:Marpi_0366 or tnr:Thena_0183 or cdc:CD196_1208 or cdc:CD196_0019 or tur:AT726_09390

6. Diglucosyl diacylglycerol synthase, EC 2.4.1.-, 2.4.1.315
   UDP-glucose + Glcbeta1->3acyl2Gro ⇌ Diglucosyl-diacylglycerol + UDP  (cytosol)
   Genes: cdc:CD196_1208 or cdc:CD196_0019 or tur:AT726_09390

7. ATP:1,2-diacylglycerol 3-phosphotransferase, EC 2.7.1.107
   ATP + 1,2-Diacyl-sn-glycerol ⇌ ADP + H+ + 1,2-diacyl-sn-glycerol 3-phosphate  (cytosol)
   Genes: pdc:CDIF630_02283 or cdf:CD630_24390 or apr:Apre_0330

Genes: mpz:Marpi_0366, tnr:Thena_0183, cdc:CD196_1208, cdc:CD196_0019, tur:AT726_09390, cdc:CD196_2070, pdc:CDIF630_02283, cdf:CD630_24390, apr:Apre_0330, pob:LPB03_09055, cck:Ccar_06355, sals:SLNWT_5536, cdc:CD196_0688, cdc:CD196_1250